Benzoate degradation - Campylobacter jejuni subsp. jejuni 35925B2
KEGG pathway cjq00362
Organism: Campylobacter jejuni subsp. jejuni 35925B2 (Prokaryotes > Bacteria > Campylobacterota > Campylobacter)
Derived from the reference map by orthology, which does not show that the pathway is active here.
Class: Metabolism > Xenobiotics biodegradation and metabolism

## Reactions
* 2-Hydroxymuconate <=> gamma-Oxalocrotonate (R03966, EC 5.3.2.6). Catalysed by 4-oxalocrotonate tautomerase: UC78_0257.
* 2-Carboxy-2,5-dihydro-5-oxofuran-2-acetate <=> 2-Oxo-2,3-dihydrofuran-5-acetate. 2-Carboxy-2,5-dihydro-5-oxofuran-2-acetate <=> 2-Oxo-2,3-dihydrofuran-5-acetate + CO2 (R03470, EC 4.1.1.44). Catalysed by 4-carboxymuconolactone decarboxylase: UC78_1484.
